MetaCyc:NAD(P)/NADPH interconversion in an organism or community that the file does not name
Subsystem of Model Exported from COBRA Toolbox (emilpaulitz/PCM), a genome-scale metabolic model of an organism or community that the file does not name. It holds 5 reactions and 2 genes.

reaction | equation | compartment | EC | gene rule | PMID
NAD kinase | Adenosine 5-triphosphate + Nicotinamide adenine dinucleotide -> Nicotinamide adenine dinucleotide phosphate + Adenosine 5-diphosphate + H+, proton | chloroplast | 2.7.1.23 | ATShahdara_1G29990 | -
ATP:NADH 2'-phosphotransferase | Adenosine 5-triphosphate + Nicotinamide adenine dinucleotide - reduced -> Nicotinamide adenine dinucleotide phosphate - reduced + Adenosine 5-diphosphate + H+, proton | chloroplast | - | - | -
NADPH:NAD+ oxidoreductase | Nicotinamide adenine dinucleotide phosphate - reduced + Nicotinamide adenine dinucleotide -> Nicotinamide adenine dinucleotide - reduced + Nicotinamide adenine dinucleotide phosphate | chloroplast | - | - | -
NADPH:NAD+ oxidoreductase (reversible) | Nicotinamide adenine dinucleotide - reduced + Nicotinamide adenine dinucleotide phosphate -> Nicotinamide adenine dinucleotide phosphate - reduced + Nicotinamide adenine dinucleotide | chloroplast | - | - | -
NADP+ 2'-phosphohydrolase | H2O, water + Nicotinamide adenine dinucleotide phosphate -> Orthophosphate + Nicotinamide adenine dinucleotide | chloroplast | - | ATShahdara_2G27360 | -